Path2Models BMID000000140920: Chloroalkane and chloroalkene degradation
Organism: Rahnella aquatilis (strain ATCC 33071 / DSM 4594 / JCM 1683 / NBRC 105701 / NCIMB 13365 / CIP 78.65)
3 reactions and 7 genes.
The model assigns no subsystems; reactions are grouped by the KEGG pathway of their KEGG reaction, so a group may be only a fragment of its pathway. Arrows are two-way because the pipeline did not curate directions.

reaction | equation | compartment | EC | gene rule | PMID
MNXR10316_i: reduced ferredoxin:acetylene oxidoreductase (ATP-hydrolysing) | 2 H(+) + reduced ferredoxin + H2O + ATP + acetylene <=> oxidized ferredoxin + ADP + phosphate + ethene | intracellular | 1.18.6.1 | Rahaq2_5099 or Rahaq2_5109 or Rahaq2_5110 or Rahaq2_5111 | -
MNXR15972_i: trans-3-Chloro-2-propene-1-ol:NAD+ oxidoreductase | H(+) + NADH(2-) + trans-3-Chloroallyl aldehyde <=> 3-chloroprop-2-en-1-ol + NAD(+) | intracellular | 1.1.1.1 | Rahaq2_1468 or Rahaq2_2033 or Rahaq2_2894 | -
MNXR15973_i: cis-3-chloro-2-propene-1-ol:NAD+ oxidoreductase | H(+) + NADH(2-) + cis-3-Chloroallyl aldehyde <=> cis-3-chloroprop-2-en-1-ol + NAD(+) | intracellular | 1.1.1.1 | Rahaq2_1468 or Rahaq2_2033 or Rahaq2_2894 | -

Genes: Rahaq2_5099, Rahaq2_5109, Rahaq2_5110, Rahaq2_5111, Rahaq2_1468, Rahaq2_2033, Rahaq2_2894